28080.85 (emmamglass/Bacterial_Pathogens_GENRE_Database): Phenylalanine, tyrosine and tryptophan biosynthesis
Organism: Campylobacter upsaliensis
18 reactions and 20 genes.
The model file names no subsystems; reactions are grouped by the subsystem or pathway that their identifiers have in BiGG, VMH, KEGG or MetaCyc, so a group may be only a fragment of its pathway.
Gene identifiers with a prefix, such as cux:CUP3940_0242, appear to be sequence matches in KEGG and can belong to other species.

reaction | equation | compartment | EC | gene rule | PMID
rxn38710_c: ATP:shikimate 3-phosphotransferase | Shikimate + ATP <-> 3-phosphoshikimate + ADP + H+ | cytosol | 2.7.1.71 | cux:CUP3940_0242 | -
rxn33166_c: 3-Phosphoshikimate 1-Carboxyvinyltransferase | Phosphoenolpyruvate + 3-phosphoshikimate -> 5-O--1-Carboxyvinyl-3-phosphoshikimate + Phosphate | cytosol | 2.5.1.19 | cux:CUP3940_0979 | -
rxn32460_c: Chorismate Synthase | 5-O--1-Carboxyvinyl-3-phosphoshikimate -> Phosphate + Chorismate | cytosol | 4.2.3.5 | cux:CUP3940_0307 | -
rxn38043_c: ANS | Chorismate + L-Glutamine -> Anthranilate + Pyruvate + L-Glutamate + H+ | cytosol | 4.1.3.27 | cux:CUP3940_0905 or fper:ACH24_03300 or cux:CUP3940_0904 | -
rxn38274_c: ANPRT | Anthranilate + PRPP -> N-5-phosphoribosyl-anthranilate + PPi + H+ | cytosol | 2.4.2.18 | cux:CUP3940_0905 or daa:AKL17_1428 | -
rxn28082_c: Pra Isomerase | N-5-phosphoribosyl-anthranilate <-> 1-(2-carboxyphenylamino)-1-deoxyribulose 5-phosphate | cytosol | 5.3.1.24 | cux:CUP3940_0906 | -
rxn33706_c: 1-(2-Carboxyphenylamino)-1-deoxy-D-ribulose-5-phosphate | H+ + 1-(2-carboxyphenylamino)-1-deoxyribulose 5-phosphate -> Indoleglycerol phosphate + H2O + CO2 | cytosol | 4.1.1.48 | cux:CUP3940_1219 | -
rxn33281_c: (1S,2R)-1-C-(Indol-3-Yl)Glycerol 3-Phosphate D-Glyceraldehyde-3-Phosphate-Lyase | Indoleglycerol phosphate <-> indol + Glyceraldehyde3-phosphate | cytosol | 4.1.2.8, 4.2.1.20 | cux:CUP3940_0908 or cux:CUP3940_0907 | -
rxn30979_c: L-Serine hydro-lyase (adding indoleglycerol-phosphate) | L-Serine + indol -> L-Tryptophan + H2O | cytosol | 4.2.1.122, 4.2.1.20 | cux:CUP3940_0908 or cux:CUP3940_0907 | -
rxn32242_c: Chorismate Pyruvate-Lyase (Amino-Accepting; Anthranilate-Forming) | NH3 + Chorismate -> H2O + Pyruvate + H+ + Anthranilate | cytosol | 4.1.3.27 | cux:CUP3940_0905 or fper:ACH24_03300 or cux:CUP3940_0904 | -
rxn33299_c: Chorismate Mutase | Chorismate -> Prephenate | cytosol | 5.4.99.5 | cux:CUP3940_1018 | -
rxn33346_c: Prephenate Dehydratase | Prephenate + H+ -> H2O + CO2 + Phenylpyruvate | cytosol | 4.2.1.51, 4.2.1.91 | cux:CUP3940_1018 or ror:RORB6_24320 or peg:E5R92_00700 or bfm:BP422_23775 | -
rxn33078_c: Prephenate Dehydrogenase | NAD + Prephenate -> NADH + CO2 + p-hydroxyphenylpyruvate | cytosol | 1.3.1.12 | cux:CUP3940_1395 | -
rxn19253_c: L-Arogenate hydro-lyase (decarboxylating) | Pretyrosine + H+ -> L-Phenylalanine + H2O + CO2 | cytosol | 4.2.1.51, 4.2.1.91 | cux:CUP3940_1018 or ror:RORB6_24320 or peg:E5R92_00700 or bfm:BP422_23775 | -
rxn27110_c: Shikimate 5-Dehydrogenase | NADP + Shikimate <-> NADPH + H+ + 3-Dehydroshikimate | cytosol | 1.1.1.25, 1.1.1.282 | cux:CUP3940_1049 | -
rxn30580_c: 3-DEHYDROQUINATE-DEHYDRATASE-RXN | 5-Dehydroquinate <-> 3-Dehydroshikimate + H2O | cytosol | 4.2.1.10 | cux:CUP3940_0633 | -
rxn38069_c: Dahpsyn-Rxn.N | H2O + Phosphoenolpyruvate + D-Erythrose4-phosphate -> DAHP + Phosphate | cytosol | 2.5.1.54, 4.1.2.15 | cux:CUP3940_0942 | -
rxn32559_c: 3-Dehydroquinate-Synthase-Rxn.D | DAHP -> Phosphate + 5-Dehydroquinate | cytosol | 4.2.3.4 | cux:CUP3940_0561 | -